698959.3 (emmamglass/bacterialvaginosis_interactions): Glyoxylate and dicarboxylate metabolism
Organism: Gardnerella pickettii 00703C2mash
3 reactions and 5 genes.
The model file names no subsystems; reactions are grouped by the subsystem or pathway that their identifiers have in BiGG, VMH, KEGG or MetaCyc, so a group may be only a fragment of its pathway.
Identifiers like hae:halTADL_3051 are KEGG genes, often of other species, which seem to stand in for this genome's matching genes.

1. Formyltetrahydrofolate Hydrolase (rxn32194_c), EC 3.5.1.10
   H2O + 10-Formyltetrahydrofolate ⇌ Formate + H+ + Tetrahydrofolate  (cytosol)
   Genes: hae:halTADL_3051

2. 1,2-Ethanediol:Nad+ Oxidoreductase (rxn01305_c), EC 1.1.1.77
   1,2-Ethanediol + NAD ⇌ Glycolaldehyde + NADH + H+  (cytosol)
   Genes: gvh:HMPREF9231_0868

3. Phosphoglycolate Phosphatase, Glyoxysomal (rxn35247_c), EC 3.1.3.18
   2-Phosphoglycolate + H2O → Glycolate + Phosphate  (cytosol)
   Genes: cgy:CGLY_10085 or acac:EYQ97_09225 or gvh:HMPREF9231_0751

Genes: hae:halTADL_3051, gvh:HMPREF9231_0868, cgy:CGLY_10085, acac:EYQ97_09225, gvh:HMPREF9231_0751